One subsystem of AGORA2 Staphylococcus aureus M0478, a genome-scale metabolic model of Staphylococcus aureus M0478, version 2.01: 12 reactions and 9 genes.

1. 4-amino-5-hydroxymethyl-2-methylpyrimidine synthetase
   5-amino-1-(5-phospho-D-ribosyl)imidazole + H2O -> 4-Amino-5-hydroxymethyl-2-methylpyrimidine + glycolaldehyde + 0.5 O2 + phosphate  (cytosol)

2. hydroxymethylpyrimidine kinase (ATP), EC 2.7.1.49
   4-Amino-5-hydroxymethyl-2-methylpyrimidine + ATP -> 4-Amino-2-methyl-5-phosphomethylpyrimidine + ADP + H+  (cytosol)
   Genes: U19_RS13860

3. phosphomethylpyrimidine kinase, EC 2.7.4.7
   4-Amino-2-methyl-5-phosphomethylpyrimidine + ATP -> 2-Methyl-4-amino-5-hydroxymethylpyrimidine diphosphate + ADP  (cytosol)
   Genes: 1157033.3.1942_18.peg

4. thiamine-phosphate diphosphorylase, EC 2.5.1.3
   2-Methyl-4-amino-5-hydroxymethylpyrimidine diphosphate + 4-Methyl-5-(2-phosphoethyl)-thiazole + H+ -> Diphosphate + Thiamin monophosphate  (cytosol)
   Genes: U19_RS13850

5. Thiamin Phosphatase, EC 3.1.3.1, 3.1.3.100, 3.1.3.2
   H2O + Thiamin monophosphate -> phosphate + Thiamin  (cytosol)

6. Thiamin Pyrophosphokinase (Ec 2.7.6.2)
   ATP + Thiamin -> AMP + H+ + Thiamine diphosphate  (cytosol)
   Genes: U19_RS09530

7. thiaminase, EC 3.5.99.2
   H2O + Thiamin -> 4-Amino-5-hydroxymethyl-2-methylpyrimidine + 4-Methyl-5-(2-hydroxyethyl)-thiazole + H+  (cytosol)
   Genes: U19_RS13865

8. hydroxyethylthiazole kinase, EC 2.7.1.50
   4-Methyl-5-(2-hydroxyethyl)-thiazole + ATP -> 4-Methyl-5-(2-phosphoethyl)-thiazole + ADP + H+  (cytosol)
   Genes: U19_RS13855

9. Thiamine-phosphate diphosphorylase
   2-Methyl-4-amino-5-hydroxymethylpyrimidine diphosphate + 4-Methyl-5-[2-(phosphonooxy)ethyl]-1,3-thiazole-2-carboxylate + 2 H+ <-> CO2 + Diphosphate + Thiamin monophosphate  (cytosol)
   Genes: 1157033.3.1940_5.peg

10. 4-amino-2-methyl-5-phosphomethylpyrimidine synthetase
   5-amino-1-(5-phospho-D-ribosyl)imidazole + H2O + NAD+ -> 4-Amino-2-methyl-5-phosphomethylpyrimidine + 2 Formate + 3 H+ + NADH  (cytosol)

11. tRNA uracil 4-sulfurtransferase
   Adenylyl-[ThiS protein] + S-sulfanylcysteine-[IscS protein] + NADPH <-> AMP + HS-[IscS protein] + NADP+ + Thiocarboxy-[ThiS protein]  (cytosol)
   Genes: 1157033.3.1648_21.peg

12. thiazole phosphate synthesis
   ATP + L-cysteine + 1-deoxy-D-xylulose 5-phosphate + L-tyrosine -> 4-Hydroxy-benzyl alcohol + 4-Methyl-5-(2-phosphoethyl)-thiazole + L-alanine + AMP + CO2 + H2O + H+ + Diphosphate  (cytosol)
   Genes: U19_RS11790 and unknown genes

Genes: U19_RS13855, U19_RS13860, 1157033.3.1942_18.peg, 1157033.3.1648_21.peg, U19_RS11790, U19_RS09530, U19_RS13865, U19_RS13850, 1157033.3.1940_5.peg

Subsystem: Thiamine metabolism